A KEGG organism pathway
Organism: Listeria monocytogenes SLCC2540 (serotype 3b) (Prokaryotes > Bacteria > Bacilli > Listeria)
Derived from the reference map by orthology, which does not show that the pathway is active here.

Reactions:
* 3-Oxohexanoyl-CoA <=> Butanoyl-CoA + Acetyl-CoA. Acetyl-CoA + Butanoyl-CoA <=> CoA + 3-Oxohexanoyl-CoA (R01177, EC 2.3.1.9). Catalysed by acetyl-CoA C-acetyltransferase: LMOSLCC2540_1492.
* Acetoacetyl-CoA <=> Acetyl-CoA. 2 Acetyl-CoA <=> CoA + Acetoacetyl-CoA (R00238, EC 2.3.1.9). Catalysed by acetyl-CoA C-acetyltransferase: LMOSLCC2540_1492.
* Primary alcohol <=> Aldehyde. Primary alcohol + NAD+ <=> Aldehyde + NADH + H+ (R00623, EC 1.1.1.1). Catalysed by acetaldehyde dehydrogenase / alcohol dehydrogenase: adhE (LMOSLCC2540_1714).

Name of this pathway: Fatty acid degradation - Listeria monocytogenes SLCC2540 (serotype 3b)
KEGG pathway lmot00071
Class: Metabolism > Lipid metabolism
